Transport, Outer Membrane Porin in an organism or community that the file does not name
Subsystem of SRR9274718.asm1 (Gibbons-Lab/2021_microbiome_course_data), a genome-scale metabolic model of an organism or community that the file does not name. It holds 80 reactions and 2 genes.
The model file names no subsystems; reactions are grouped by the subsystem or pathway that their identifiers have in BiGG, VMH, KEGG or MetaCyc, so a group may be only a fragment of its pathway.

reaction | equation | compartment | EC | gene rule | PMID
3AMP transport via diffusion (extracellular to periplasm) | 3 AMP [extracellular space] <-> 3 AMP [periplasm] | several | - | - | -
3CMP transport via diffusion (extracellular to periplasm) | 3 CMP [extracellular space] <-> 3 CMP [periplasm] | several | - | - | -
3GMP transport via diffusion (extracellular to periplasm) | Guanosine 3 phosphate [extracellular space] <-> Guanosine 3 phosphate [periplasm] | several | - | - | -
3UMP transport via diffusion (extracellular to periplasm) | 3 UMP [extracellular space] <-> 3 UMP [periplasm] | several | - | - | -
5-Dehydro-D-gluconate transport via diffusion (extracellular to periplasm) | 5-Dehydro-D-gluconate [extracellular space] <-> 5-Dehydro-D-gluconate [periplasm] | several | - | - | -
4-aminobutyrate transport via diffusion (extracellular to periplasm) | 4-Aminobutanoate [extracellular space] <-> 4-Aminobutanoate [periplasm] | several | - | - | -
N-Acetyl-D-glucosamine transport via diffusion (extracellular to periplasm) | N-Acetyl-D-glucosamine [extracellular space] <-> N-Acetyl-D-glucosamine [periplasm] | several | - | - | -
Adenine transport via diffusion (extracellular to periplasm) | Adenine [extracellular space] <-> Adenine [periplasm] | several | - | - | -
L-alanine transport via diffusion (extracellular to periplasm) | L-Alanine [extracellular space] <-> L-Alanine [periplasm] | several | - | - | -
AMP transport via diffusion (extracellular to periplasm) | AMP [extracellular space] <-> AMP [periplasm] | several | - | - | -
GlcNAc-anhMurNAc transport via diffusion (extracellular to periplasm) | N-Acetyl-D-glucosamine(anhydrous)N-Acetylmuramic acid [extracellular space] <-> N-Acetyl-D-glucosamine(anhydrous)N-Acetylmuramic acid [periplasm] | several | - | - | -
L-arginine transport via diffusion (extracellular to periplasm) | L-Arginine [extracellular space] <-> L-Arginine [periplasm] | several | - | - | -
L-asparagine transport via diffusion (extracellular to periplasm) | L-Asparagine [extracellular space] <-> L-Asparagine [periplasm] | several | - | - | -
L-aspartate transport via diffusion (extracellular to periplasm) | L-Aspartate [extracellular space] <-> L-Aspartate [periplasm] | several | - | - | -
Beta-alanine transport via diffusion (extracellular to periplasm) | Beta-Alanine [extracellular space] <-> Beta-Alanine [periplasm] | several | - | - | -
Cadmium (Cd+2) transport via diffusion (extracellular to periplasm) | Cadmium [extracellular space] <-> Cadmium [periplasm] | several | - | - | -
Chitobiose transport via diffusion (extracellular to periplasm) | N,N'-diacetylchitobiose [extracellular space] <-> N,N'-diacetylchitobiose [periplasm] | several | - | - | -
Cellobiose transport transport via diffusion extracellular to periplasm | Cellobiose [extracellular space] <-> Cellobiose [periplasm] | several | - | - | -
CMP transport via diffusion (extracellular to periplasm) | CMP [extracellular space] <-> CMP [periplasm] | several | - | - | -
Chloramphenicol transport via diffusion (extracellular to periplasm) | Chloramphenicol [extracellular space] <-> Chloramphenicol [periplasm] | several | - | - | -
CO2 transport via diffusion (extracellular to periplasm) | CO2 [extracellular space] <-> CO2 [periplasm] | several | - | none (spontaneous) | -
L-carnitine transport via diffusion (extracellular to periplasm) | L-Carnitine [extracellular space] <-> L-Carnitine [periplasm] | several | - | - | -
Cytidine transport via diffusion (extracellular to periplasm) | Cytidine [extracellular space] <-> Cytidine [periplasm] | several | - | - | -
D-serine transport via diffusion (extracellular to periplasm) | D-Serine [extracellular space] <-> D-Serine [periplasm] | several | - | - | -
Ethanolamine transport via diffusion (extracellular) | Ethanolamine [extracellular space] <-> Ethanolamine [periplasm] | several | - | - | -
Iron (II) transport via diffusion (extracellular to periplasm) | Fe2+ [extracellular space] <-> Fe2+ [periplasm] | several | - | k141_39_9 | -
D-glucose 1-phosphate transport via diffusion | D-Glucose 1-phosphate [extracellular space] <-> D-Glucose 1-phosphate [periplasm] | several | - | - | -
Glycero-3-phosphocholine transport via diffusion (extracellular to periplasm) | Sn-Glycero-3-phosphocholine [extracellular space] <-> Sn-Glycero-3-phosphocholine [periplasm] | several | - | - | -
Glycero-3-phosphoethanolamine transport via diffusion (extracellular to periplasm) | Sn-Glycero-3-phosphoethanolamine [extracellular space] <-> Sn-Glycero-3-phosphoethanolamine [periplasm] | several | - | - | -
Glycero-3-phospho-1-inositol transport via diffusion (extracellular to periplasm) | Sn-Glycero-3-phospho-1-inositol [extracellular space] <-> Sn-Glycero-3-phospho-1-inositol [periplasm] | several | - | - | -
D-gluconate transport via diffusion (extracellular to periplasm) | D-Gluconate [extracellular space] <-> D-Gluconate [periplasm] | several | - | - | -
L-glutamine transport via diffusion (extracellular to periplasm) | L-Glutamine [extracellular space] <-> L-Glutamine [periplasm] | several | - | - | -
Glycine betaine transport via diffusion (extracellular to periplasm) | Glycine betaine [extracellular space] <-> Glycine betaine [periplasm] | several | - | - | -
Glycerol-2-phosphate transport via diffusion (extracellular to periplasm) | Glycerol 2-phosphate [extracellular space] <-> Glycerol 2-phosphate [periplasm] | several | - | - | -
GMP transport via diffusion (extracellular to periplasm) | GMP [extracellular space] <-> GMP [periplasm] | several | - | - | -
Guanosine transport via diffusion (extracellular to periplasm) | Guanosine [extracellular space] <-> Guanosine [periplasm] | several | - | - | -
H2O transport via diffusion (extracellular to periplasm) | H2O [extracellular space] <-> H2O [periplasm] | several | - | none (spontaneous) | -
Hydrogen transport via diffusion (extracellular to periplasm) | Hydrogen [extracellular space] <-> Hydrogen [periplasm] | several | - | - | -
L-histidine transport via diffusion (extracellular to periplasm) | L-Histidine [extracellular space] <-> L-Histidine [periplasm] | several | - | - | -
Hexanoate transport via diffusion (extracellular to periplasm) | Hexanoate (n-C6:0) [extracellular space] <-> Hexanoate (n-C6:0) [periplasm] | several | - | - | -
L-idonate transport via diffusion (extracellular to periplasm) | L-Idonate [extracellular space] <-> L-Idonate [periplasm] | several | - | - | -
L-isoleucine transport via diffusion (extracellular to periplasm) | L-Isoleucine [extracellular space] <-> L-Isoleucine [periplasm] | several | - | - | -
L-alanyl-L-glutamate transport via diffusion (extracellular to periplasm) | L-alanine-L-glutamate [extracellular space] <-> L-alanine-L-glutamate [periplasm] | several | - | - | -
L-lysine transport via diffusion (extracellular to periplasm) | L-Lysine [extracellular space] <-> L-Lysine [periplasm] | several | - | - | -
D-mannose transport via diffusion (extracellular to periplasm) | D-Mannose [extracellular space] <-> D-Mannose [periplasm] | several | - | - | -
Methanol transport via diffusion (extracellular to periplasm) | Methanol [extracellular space] <-> Methanol [periplasm] | several | - | none (spontaneous) | -
D-methionine transport via diffusion (extracellular to periplasm) | D-Methionine [extracellular space] <-> D-Methionine [periplasm] | several | - | - | -
L-methionine transport via diffusion (extracellular to periplasm) | L-Methionine [extracellular space] <-> L-Methionine [periplasm] | several | - | - | -
Magnesium (Mg+2) transport via diffusion (extracellular to periplasm) | Magnesium [extracellular space] <-> Magnesium [periplasm] | several | - | - | -
S-methyl-L-methionine transport via diffusion (extracellular to periplasm) | S-Methyl-L-methionine [extracellular space] <-> S-Methyl-L-methionine [periplasm] | several | - | - | -
Ammonia transport via diffusion (extracellular to periplasm) | Ammonium [extracellular space] <-> Ammonium [periplasm] | several | - | none (spontaneous) | -
Nitrite transport via diffusion (extracellular to periplasm) | Nitrite [extracellular space] <-> Nitrite [periplasm] | several | - | - | -
Nitrate transport via diffusion (extracellular to periplasm) | Nitrate [extracellular space] <-> Nitrate [periplasm] | several | - | - | -
Oxygen transport via diffusion (extracellular to periplasm) | O2 [extracellular space] <-> O2 [periplasm] | several | - | none (spontaneous) | -
Ornithine transport via diffusion (extracellular to periplasm) | Ornithine [extracellular space] <-> Ornithine [periplasm] | several | - | - | -
Phenethylacetaldehyde transport via diffusion (extracellular to periplasm) | Phenylacetaldehyde [extracellular space] <-> Phenylacetaldehyde [periplasm] | several | - | - | -
Phenethylamine transport via diffusion (extracellular to periplasm) | Phenethylamine [extracellular space] <-> Phenethylamine [periplasm] | several | - | - | -
Propionate transport via diffusion | Propionate (n-C3:0) [extracellular space] <-> Propionate (n-C3:0) [periplasm] | several | - | - | -
Phosphonate transport via diffusion (extracellular to periplasm) | Phosphonate [extracellular space] <-> Phosphonate [periplasm] | several | - | - | -
L-proline transport via diffusion (extracellular to periplasm) | L-Proline [extracellular space] <-> L-Proline [periplasm] | several | - | - | -
Phospho-L-serine transport via diffusion (extracellular to periplasm) | O-Phospho-L-serine [extracellular space] <-> O-Phospho-L-serine [periplasm] | several | - | - | -
Putrescine transport via diffusion (extracellular to periplasm) | Putrescine [extracellular space] <-> Putrescine [periplasm] | several | - | - | -
Ribose 5-phosphate transport via diffusion (extracellular to periplasm) | Alpha-D-Ribose 5-phosphate [extracellular space] <-> Alpha-D-Ribose 5-phosphate [periplasm] | several | - | - | -
Raffinose transport transport via diffusion extracellular to periplasm | Raffinose [extracellular space] <-> Raffinose [periplasm] | several | - | - | -
Selenate transport via diffusion (extracellular to periplasm) | Selenate [extracellular space] <-> Selenate [periplasm] | several | - | - | -
Shikimate transport via diffusion (extracellular to periplasm) | Shikimate [extracellular space] <-> Shikimate [periplasm] | several | - | - | -
Selenite transport via diffusion (extracellular to periplasm) | Selenite [extracellular space] <-> Selenite [periplasm] | several | - | - | -
Sulfite transport via diffusion (extracellular to periplasm) | Sulfite [extracellular space] <-> Sulfite [periplasm] | several | - | - | -
Sulfate transport via diffusion (extracellular to periplasm) | Sulfate [extracellular space] <-> Sulfate [periplasm] | several | - | - | -
Sucrose transport transport via diffusion (extracellular to periplasm) | Sucrose [extracellular space] <-> Sucrose [periplasm] | several | - | - | -
Sucrose transport via permease | Sucrose [periplasm] -> Sucrose [cytosol] | several | - | k141_34_42 | -
Tetrathionate transport via diffusion extracellular to periplasm | Tetrathionate [extracellular space] <-> Tetrathionate [periplasm] | several | - | - | -
Phospho-L-threonine transport via diffusion (extracellular to periplasm) | L-Threonine O-3-phosphate [extracellular space] <-> L-Threonine O-3-phosphate [periplasm] | several | - | - | -
Trehalose transport via diffusion (extracellular to periplasm) | Trehalose [extracellular space] <-> Trehalose [periplasm] | several | - | - | -
UMP transport via diffusion (extracellular to periplasm) | UMP [extracellular space] <-> UMP [periplasm] | several | - | - | -
Uric acid transport | Urate [extracellular space] <-> Urate [periplasm] | several | - | - | -
Uracil transport via diffusion (extracellular to periplasm) | Uracil [extracellular space] <-> Uracil [periplasm] | several | - | - | -
L-valine transport via diffusion (extracellular to periplasm) | L-Valine [extracellular space] <-> L-Valine [periplasm] | several | - | - | -
Xanthine transport via diffusion (extracellular to periplasm) | Xanthine [extracellular space] <-> Xanthine [periplasm] | several | - | - | -
D-xylose transport via diffusion (extracellular to periplasm) | D-Xylose [extracellular space] <-> D-Xylose [periplasm] | several | - | - | -

Genes: k141_39_9, k141_34_42